Beta oxidation of unsaturated fatty acids (n-9) (mitochondrial) in Homo sapiens
Subsystem of ecModel (SysBioChalmers/EnzymeConstrained_humanModels), a genome-scale metabolic model of Homo sapiens. It holds 43 reactions and 13 genes.

reaction | equation | compartment | EC | gene rule | PMID
arm_HMR_3218: (arm) | (13Z)-docosenoyl-CoA + FAD => pmet_HMR_3218 | mitochondria | - | ACADVL or ACADM or ACAD9 | -
HMR_3218No1: (No1) | 6.825e-06 prot_P49748 [extracellular] + pmet_HMR_3218 [mitochondria] => FADH2 [mitochondria] + trans,cis-2,13-docosadienoyl-CoA [mitochondria] | several | - | ACADVL | -
HMR_3219No1: (No1) | H2O [mitochondria] + trans,cis-2,13-docosadienoyl-CoA [mitochondria] + 4.9017e-08 prot_P30084 [extracellular] + 4.9017e-08 prot_P40939 [extracellular] + 4.9017e-08 prot_Q08426 [extracellular] => 3(S)-hydroxy-13-cis-docosenoyl-CoA [mitochondria] | several | - | HADHA and EHHADH and ECHS1 | -
HMR_3220No1: (No1) | 3(S)-hydroxy-13-cis-docosenoyl-CoA [mitochondria] + NAD+ [mitochondria] + 1.5288e-07 prot_P40939 [extracellular] + 1.5288e-07 prot_Q16836 [extracellular] + 1.5288e-07 prot_Q99714 [extracellular] => 3-oxo-13cis-docosenoyl-CoA [mitochondria] + H+ [mitochondria] + NADH [mitochondria] | several | - | HSD17B10 and HADHA and HADH | -
HMR_3221No1: (No1) | 3-oxo-13cis-docosenoyl-CoA [mitochondria] + CoA [mitochondria] + 1.8769e-05 prot_P40939 [extracellular] + 1.8769e-05 prot_P42765 [extracellular] + 1.8769e-05 prot_P55084 [extracellular] => (11Z)-eicosenoyl-CoA [mitochondria] + acetyl-CoA [mitochondria] | several | - | HADHA and HADHB and ACAA2 | -
arm_HMR_3222: (arm) | (11Z)-eicosenoyl-CoA + FAD => pmet_HMR_3222 | mitochondria | - | ACADVL or ACADM or ACAD9 | -
HMR_3222No1: (No1) | 6.825e-06 prot_P49748 [extracellular] + pmet_HMR_3222 [mitochondria] => FADH2 [mitochondria] + trans,cis-2,11-eicosadienoyl-CoA [mitochondria] | several | - | ACADVL | -
HMR_3223No1: (No1) | H2O [mitochondria] + trans,cis-2,11-eicosadienoyl-CoA [mitochondria] + 4.9017e-08 prot_P30084 [extracellular] + 4.9017e-08 prot_P40939 [extracellular] + 4.9017e-08 prot_Q08426 [extracellular] => 3(S)-hydroxy-11-cis-eicosenoyl-CoA [mitochondria] | several | - | HADHA and EHHADH and ECHS1 | -
HMR_3224No1: (No1) | 3(S)-hydroxy-11-cis-eicosenoyl-CoA [mitochondria] + NAD+ [mitochondria] + 1.5288e-07 prot_P40939 [extracellular] + 1.5288e-07 prot_Q16836 [extracellular] + 1.5288e-07 prot_Q99714 [extracellular] => 3-oxo-11-cis-eicosenoyl-CoA [mitochondria] + H+ [mitochondria] + NADH [mitochondria] | several | - | HSD17B10 and HADHA and HADH | -
HMR_3225No1: (No1) | 3-oxo-11-cis-eicosenoyl-CoA [mitochondria] + CoA [mitochondria] + 1.8769e-05 prot_P40939 [extracellular] + 1.8769e-05 prot_P42765 [extracellular] + 1.8769e-05 prot_P55084 [extracellular] => acetyl-CoA [mitochondria] + oleoyl-CoA [mitochondria] | several | - | HADHA and HADHB and ACAA2 | -
arm_HMR_3226: (arm) | FAD + oleoyl-CoA => pmet_HMR_3226 | mitochondria | - | ACADVL or ACADM or ACAD9 | -
HMR_3226No1: (No1) | 6.825e-06 prot_P49748 [extracellular] + pmet_HMR_3226 [mitochondria] => FADH2 [mitochondria] + trans,cis-octadeca-2,9-dienoyl-CoA [mitochondria] | several | - | ACADVL | -
HMR_3227No1: (No1) | H2O [mitochondria] + trans,cis-octadeca-2,9-dienoyl-CoA [mitochondria] + 4.9017e-08 prot_P30084 [extracellular] + 4.9017e-08 prot_P40939 [extracellular] + 4.9017e-08 prot_Q08426 [extracellular] => (S)-3-hydroxyoleyleoyl-CoA [mitochondria] | several | - | HADHA and EHHADH and ECHS1 | -
HMR_3228No1: (No1) | (S)-3-hydroxyoleyleoyl-CoA [mitochondria] + NAD+ [mitochondria] + 1.5288e-07 prot_P40939 [extracellular] + 1.5288e-07 prot_Q16836 [extracellular] + 1.5288e-07 prot_Q99714 [extracellular] => 3-oxooleoyl-CoA [mitochondria] + H+ [mitochondria] + NADH [mitochondria] | several | - | HSD17B10 and HADHA and HADH | -
HMR_3229No1: (No1) | 3-oxooleoyl-CoA [mitochondria] + CoA [mitochondria] + 1.8769e-05 prot_P40939 [extracellular] + 1.8769e-05 prot_P42765 [extracellular] + 1.8769e-05 prot_P55084 [extracellular] => 7-hexadecenoyl-CoA [mitochondria] + acetyl-CoA [mitochondria] | several | - | HADHA and HADHB and ACAA2 | -
arm_HMR_3230: (arm) | 7-hexadecenoyl-CoA + FAD => pmet_HMR_3230 | mitochondria | - | ACADVL or ACADM or ACAD9 | -
HMR_3230No1: (No1) | 6.825e-06 prot_P49748 [extracellular] + pmet_HMR_3230 [mitochondria] => FADH2 [mitochondria] + trans,cis-hexadeca-2,7-dienoyl-CoA [mitochondria] | several | - | ACADVL | -
HMR_3231No1: (No1) | H2O [mitochondria] + trans,cis-hexadeca-2,7-dienoyl-CoA [mitochondria] + 4.9017e-08 prot_P30084 [extracellular] + 4.9017e-08 prot_P40939 [extracellular] + 4.9017e-08 prot_Q08426 [extracellular] => (S)-3-hydroxy-7-hexadecenoyl-CoA [mitochondria] | several | - | HADHA and EHHADH and ECHS1 | -
HMR_3232No1: (No1) | (S)-3-hydroxy-7-hexadecenoyl-CoA [mitochondria] + NAD+ [mitochondria] + 1.5288e-07 prot_P40939 [extracellular] + 1.5288e-07 prot_Q16836 [extracellular] + 1.5288e-07 prot_Q99714 [extracellular] => 3-oxo-7-hexadecenoyl-CoA [mitochondria] + H+ [mitochondria] + NADH [mitochondria] | several | - | HSD17B10 and HADHA and HADH | -
HMR_3233No1: (No1) | 3-oxo-7-hexadecenoyl-CoA [mitochondria] + CoA [mitochondria] + 1.8769e-05 prot_P40939 [extracellular] + 1.8769e-05 prot_P42765 [extracellular] + 1.8769e-05 prot_P55084 [extracellular] => 5-tetradecenoyl-CoA [mitochondria] + acetyl-CoA [mitochondria] | several | - | HADHA and HADHB and ACAA2 | -
arm_HMR_3234: (arm) | 5-tetradecenoyl-CoA + FAD => pmet_HMR_3234 | mitochondria | - | ACADVL or ACADM or ACAD9 | -
HMR_3234No1: (No1) | 6.825e-06 prot_P49748 [extracellular] + pmet_HMR_3234 [mitochondria] => FADH2 [mitochondria] + trans,cis-myristo-2,5-dienoyl-CoA [mitochondria] | several | - | ACADVL | -
HMR_3235No1: (No1) | H2O [mitochondria] + trans,cis-myristo-2,5-dienoyl-CoA [mitochondria] + 4.9017e-08 prot_P30084 [extracellular] + 4.9017e-08 prot_P40939 [extracellular] + 4.9017e-08 prot_Q08426 [extracellular] => cis-(3S)-hydroxytetradec-5-enoyl-CoA [mitochondria] | several | - | HADHA and EHHADH and ECHS1 | -
HMR_3236No1: (No1) | cis-(3S)-hydroxytetradec-5-enoyl-CoA [mitochondria] + NAD+ [mitochondria] + 1.5288e-07 prot_P40939 [extracellular] + 1.5288e-07 prot_Q16836 [extracellular] + 1.5288e-07 prot_Q99714 [extracellular] => 3-oxomyrist-5-enoyl-CoA [mitochondria] + H+ [mitochondria] + NADH [mitochondria] | several | - | HSD17B10 and HADHA and HADH | -
HMR_3237No1: (No1) | 3-oxomyrist-5-enoyl-CoA [mitochondria] + CoA [mitochondria] + 1.8769e-05 prot_P40939 [extracellular] + 1.8769e-05 prot_P42765 [extracellular] + 1.8769e-05 prot_P55084 [extracellular] => (3Z)-dodecenoyl-CoA [mitochondria] + acetyl-CoA [mitochondria] | several | - | HADHA and HADHB and ACAA2 | -
arm_HMR_3239_REV: (reversible) (arm) | (3Z)-dodecenoyl-CoA => pmet_HMR_3239_REV | mitochondria | - | ECH1 or ECI1 or ECI2 | -
HMR_3239_REVNo1: (reversible) (No1) | 5.6805e-08 prot_Q13011 [extracellular] + pmet_HMR_3239_REV [mitochondria] => (2E)-dodecenoyl-CoA [mitochondria] | several | - | ECH1 | -
arm_HMR_3239: (arm) | (2E)-dodecenoyl-CoA => pmet_HMR_3239 | mitochondria | - | ECH1 or ECI1 or ECI2 | -
HMR_3239No1: (No1) | 5.6805e-08 prot_Q13011 [extracellular] + pmet_HMR_3239 [mitochondria] => (3Z)-dodecenoyl-CoA [mitochondria] | several | - | ECH1 | -
HMR_3239No2: (No2) | 1.0175e-05 prot_P42126 [extracellular] + pmet_HMR_3239 [mitochondria] => (3Z)-dodecenoyl-CoA [mitochondria] | several | - | ECI1 | -
HMR_3239No3: (No3) | 1.0175e-05 prot_O75521 [extracellular] + pmet_HMR_3239 [mitochondria] => (3Z)-dodecenoyl-CoA [mitochondria] | several | - | ECI2 | -
HMR_3239_REVNo2: (reversible) (No2) | 1.0175e-05 prot_P42126 [extracellular] + pmet_HMR_3239_REV [mitochondria] => (2E)-dodecenoyl-CoA [mitochondria] | several | - | ECI1 | -
HMR_3239_REVNo3: (reversible) (No3) | 1.0175e-05 prot_O75521 [extracellular] + pmet_HMR_3239_REV [mitochondria] => (2E)-dodecenoyl-CoA [mitochondria] | several | - | ECI2 | -
HMR_3234No2: (No2) | 1.4468e-05 prot_P11310 [extracellular] + pmet_HMR_3234 [mitochondria] => FADH2 [mitochondria] + trans,cis-myristo-2,5-dienoyl-CoA [mitochondria] | several | - | ACADM | -
HMR_3234No3: (No3) | 2.8637e-08 prot_Q9H845 [extracellular] + pmet_HMR_3234 [mitochondria] => FADH2 [mitochondria] + trans,cis-myristo-2,5-dienoyl-CoA [mitochondria] | several | - | ACAD9 | -
HMR_3230No2: (No2) | 1.4468e-05 prot_P11310 [extracellular] + pmet_HMR_3230 [mitochondria] => FADH2 [mitochondria] + trans,cis-hexadeca-2,7-dienoyl-CoA [mitochondria] | several | - | ACADM | -
HMR_3230No3: (No3) | 2.8637e-08 prot_Q9H845 [extracellular] + pmet_HMR_3230 [mitochondria] => FADH2 [mitochondria] + trans,cis-hexadeca-2,7-dienoyl-CoA [mitochondria] | several | - | ACAD9 | -
HMR_3226No2: (No2) | 1.4468e-05 prot_P11310 [extracellular] + pmet_HMR_3226 [mitochondria] => FADH2 [mitochondria] + trans,cis-octadeca-2,9-dienoyl-CoA [mitochondria] | several | - | ACADM | -
HMR_3226No3: (No3) | 2.8637e-08 prot_Q9H845 [extracellular] + pmet_HMR_3226 [mitochondria] => FADH2 [mitochondria] + trans,cis-octadeca-2,9-dienoyl-CoA [mitochondria] | several | - | ACAD9 | -
HMR_3222No2: (No2) | 1.4468e-05 prot_P11310 [extracellular] + pmet_HMR_3222 [mitochondria] => FADH2 [mitochondria] + trans,cis-2,11-eicosadienoyl-CoA [mitochondria] | several | - | ACADM | -
HMR_3222No3: (No3) | 2.8637e-08 prot_Q9H845 [extracellular] + pmet_HMR_3222 [mitochondria] => FADH2 [mitochondria] + trans,cis-2,11-eicosadienoyl-CoA [mitochondria] | several | - | ACAD9 | -
HMR_3218No2: (No2) | 1.4468e-05 prot_P11310 [extracellular] + pmet_HMR_3218 [mitochondria] => FADH2 [mitochondria] + trans,cis-2,13-docosadienoyl-CoA [mitochondria] | several | - | ACADM | -
HMR_3218No3: (No3) | 2.8637e-08 prot_Q9H845 [extracellular] + pmet_HMR_3218 [mitochondria] => FADH2 [mitochondria] + trans,cis-2,13-docosadienoyl-CoA [mitochondria] | several | - | ACAD9 | -